Biosynthesis of unsaturated fatty acids - Pseudomonas sp. VLB120
KEGG pathway psv01040
Organism: Pseudomonas sp. VLB120 (Prokaryotes > Bacteria > other Gammaproteobacteria > Pseudomonas)
Genes are placed on KEGG's reference pathway by orthology. The organism may not use every step.
Only part of this genome's gene assignments is listed here.
Class: Metabolism > Lipid metabolism

Reactions:
- Palmitoyl-CoA => Hexadecanoic acid. Palmitoyl-CoA + H2O <=> CoA + Hexadecanoic acid (R01274, EC 3.1.2.2, 3.1.2.20, 3.1.2.-). Catalysed by acyl-CoA thioesterase I: PVLB_08305; acyl-CoA thioesterase II: PVLB_03305.
- Stearoyl-CoA => Oleoyl-CoA. Stearoyl-CoA + 2 Ferrocytochrome b5 + Oxygen + 2 H+ <=> Oleoyl-CoA + 2 Ferricytochrome b5 + 2 H2O (R02222, EC 1.14.19.1). Catalysed by stearoyl-CoA desaturase (Delta-9 desaturase): PVLB_01275.
- Palmitoyl-CoA => Palmitoleoyl-CoA. Palmitoyl-CoA + 2 Ferrocytochrome b5 + Oxygen + 2 H+ <=> Palmitoleoyl-CoA + 2 Ferricytochrome b5 + 2 H2O (R12173, EC 1.14.19.1). Catalysed by stearoyl-CoA desaturase (Delta-9 desaturase): PVLB_01275.
